DNA replication - Bifidobacterium longum subsp. longum BBMN68
KEGG pathway blb03030
Organism: Bifidobacterium longum subsp. longum BBMN68 (Prokaryotes > Bacteria > Actinomycetota > Bifidobacterium)
Genes are placed on KEGG's reference pathway by orthology. The organism may not use every step.
Class: Genetic Information Processing > Replication and repair

## Genes
* polC (BBMN68_117): PolC [K02342; EC 2.7.7.7]
* dnaE (BBMN68_173): DnaE [K02337; EC 2.7.7.7]
* dnaX2 (BBMN68_1233): DnaX2 [K02343; EC 2.7.7.7]
* dnaX1 (BBMN68_1217): DnaX1 [K02341; EC 2.7.7.7]
* holA (BBMN68_359): HolA [K02340; EC 2.7.7.7]
* dnaN (BBMN68_1370): DnaN [K02338; EC 2.7.7.7]
* dnaB (BBMN68_1176): DnaB [K02314; EC 5.6.2.3]
* dnaG (BBMN68_908): DnaG [K02316; EC 2.7.7.101]
* ssb2 (BBMN68_1155): SSB2 [K03111]
* rnhA (BBMN68_1658): RnhA [K03469; EC 3.1.26.4]
* rnhB (BBMN68_1038): RnhB [K03470; EC 3.1.26.4]
* polA (BBMN68_735): PolA [K02335; EC 2.7.7.7]
* lig (BBMN68_93): Lig [K01972; EC 6.5.1.2]
